# Metabolic pathways - Jatropha curcas (Barbados nut) (part 3 of 13)
KEGG pathway jcu01100
Organism: Jatropha curcas (Barbados nut) (Eukaryotes > Plants > Eudicots > Spurge family)
Derived from the reference map by orthology, which does not show that the pathway is active here.

[Leucine degradation, leucine => acetoacetate + acetyl-CoA (module M00036, complete in this genome)]
1. L-Leucine <=> 4-Methyl-2-oxopentanoate. L-Leucine + 2-Oxoglutarate <=> 4-Methyl-2-oxopentanoate + L-Glutamate (R01090, EC 2.6.1.42). Catalysed by branched-chain amino acid aminotransferase: 105630793, 105630794, 105630795, 105639892.
2. 4-Methyl-2-oxopentanoate + Enzyme N6-(lipoyl)lysine => [Dihydrolipoyllysine-residue (2-methylpropanoyl)transferase] S-(3-methylbutanoyl)dihydrolipoyllysine. 4-Methyl-2-oxopentanoate + Thiamin diphosphate <=> 3-Methyl-1-hydroxybutyl-ThPP + CO2 (R07601, EC 1.2.4.4). Catalysed by 2-oxoisovalerate dehydrogenase E1 component subunit alpha: 105629187, 105632758; 2-oxoisovalerate dehydrogenase E1 component subunit beta: 105640999. Then: 3-Methyl-1-hydroxybutyl-ThPP + Enzyme N6-(lipoyl)lysine <=> [Dihydrolipoyllysine-residue (2-methylpropanoyl)transferase] S-(3-methylbutanoyl)dihydrolipoyllysine + Thiamin diphosphate (R07602, EC 1.2.4.4). Catalysed by 2-oxoisovalerate dehydrogenase E1 component subunit alpha: 105629187, 105632758; 2-oxoisovalerate dehydrogenase E1 component subunit beta: 105640999.
3. [Dihydrolipoyllysine-residue (2-methylpropanoyl)transferase] S-(3-methylbutanoyl)dihydrolipoyllysine <=> 3-Methylbutanoyl-CoA + Enzyme N6-(dihydrolipoyl)lysine. 3-Methylbutanoyl-CoA + Enzyme N6-(dihydrolipoyl)lysine <=> CoA + [Dihydrolipoyllysine-residue (2-methylpropanoyl)transferase] S-(3-methylbutanoyl)dihydrolipoyllysine (R04097, EC 2.3.1.168). Catalysed by 2-oxoisovalerate dehydrogenase E2 component (dihydrolipoyl transacylase): BCE2 (105643455).
4. Enzyme N6-(dihydrolipoyl)lysine <=> Enzyme N6-(lipoyl)lysine. Enzyme N6-(dihydrolipoyl)lysine + NAD+ <=> Enzyme N6-(lipoyl)lysine + NADH + H+ (R07618, EC 1.8.1.4). Catalysed by dihydrolipoyl dehydrogenase: 105643517, 105643594.
5. From the product of step 3: 3-Methylbutanoyl-CoA <=> 3-Methylcrotonyl-CoA. 3-Methylbutanoyl-CoA + FAD <=> 3-Methylcrotonyl-CoA + FADH2 (R04095, EC 1.3.8.4, 1.3.8.7). Catalysed by acyl-CoA dehydrogenase: IBR3; isovaleryl-CoA dehydrogenase: 105628121.
6. 3-Methylcrotonyl-CoA <=> 3-Methylglutaconyl-CoA. ATP + 3-Methylcrotonyl-CoA + HCO3- <=> ADP + Orthophosphate + 3-Methylglutaconyl-CoA (R04138, EC 6.4.1.4). Catalysed by 3-methylcrotonyl-CoA carboxylase alpha subunit: MCCA (105649954); 3-methylcrotonyl-CoA carboxylase beta subunit: MCCB (105629824).
7. 3-Methylglutaconyl-CoA <=> (S)-3-Hydroxy-3-methylglutaryl-CoA. (S)-3-Hydroxy-3-methylglutaryl-CoA <=> 3-Methylglutaconyl-CoA + H2O (R02085, EC 4.2.1.18). Catalysed by methylglutaconyl-CoA hydratase: 105632321.
8. (S)-3-Hydroxy-3-methylglutaryl-CoA <=> Acetoacetate. (S)-3-Hydroxy-3-methylglutaryl-CoA <=> Acetyl-CoA + Acetoacetate (R01360, EC 4.1.3.4). Catalysed by hydroxymethylglutaryl-CoA lyase: 105628963, 105634479.

[Methionine biosynthesis, aspartate => homoserine => methionine (module M00017, complete in this genome)]
1. L-Aspartate <=> 4-Phospho-L-aspartate. ATP + L-Aspartate <=> ADP + 4-Phospho-L-aspartate (R00480, EC 2.7.2.4). Catalysed by aspartate kinase: CARAB-AK-LYS (105630203); bifunctional aspartokinase / homoserine dehydrogenase 1: 105637935, 105646399.
2. 4-Phospho-L-aspartate <=> L-Aspartate 4-semialdehyde. L-Aspartate 4-semialdehyde + Orthophosphate + NADP+ <=> 4-Phospho-L-aspartate + NADPH + H+ (R02291, EC 1.2.1.11). Catalysed by aspartate-semialdehyde dehydrogenase: 105634132.
3. L-Aspartate 4-semialdehyde <=> L-Homoserine. L-Homoserine + NAD+ <=> L-Aspartate 4-semialdehyde + NADH + H+ (R01773, EC 1.1.1.3). Catalysed by bifunctional aspartokinase / homoserine dehydrogenase 1: 105637935, 105646399. Alternatively: L-Homoserine + NADP+ <=> L-Aspartate 4-semialdehyde + NADPH + H+ (R01775, EC 1.1.1.3). Catalysed by bifunctional aspartokinase / homoserine dehydrogenase 1: 105637935, 105646399.
4. L-Homoserine <=> O-Succinyl-L-homoserine. Reaction R01777. No gene is listed for this step.
5. O-Succinyl-L-homoserine <=> L-Cystathionine. O-Succinyl-L-homoserine + L-Cysteine <=> L-Cystathionine + Succinate (R03260, EC 2.5.1.48). Catalysed by cystathionine gamma-synthase: MTO1 (105644089).
6. From the product of step 3: L-Homoserine <=> O-Phospho-L-homoserine. ATP + L-Homoserine <=> ADP + O-Phospho-L-homoserine (R01771, EC 2.7.1.39). Catalysed by homoserine kinase: 105632405, 105634575.
7. O-Phospho-L-homoserine <=> L-Cystathionine. O-Phospho-L-homoserine + L-Cysteine <=> L-Cystathionine + Orthophosphate (R13363, EC 2.5.1.160). Catalysed by plant cystathionine gamma-synthase: MTO1.
8. L-Cystathionine <=> L-Homocysteine. L-Cystathionine + H2O <=> L-Homocysteine + Ammonia + Pyruvate (R01286, EC 4.4.1.13). Catalysed by cysteine-S-conjugate beta-lyase: CBL (105634433), 105636157.
9. L-Homocysteine <=> L-Methionine. 5-Methyltetrahydropteroyltri-L-glutamate + L-Homocysteine <=> Tetrahydropteroyltri-L-glutamate + L-Methionine (R04405, EC 2.1.1.14). Catalysed by 5-methyltetrahydropteroyltriglutamate--homocysteine methyltransferase: MS3 (105629339), ATMS1 (105632598).

[C5 isoprenoid biosynthesis, non-mevalonate pathway (module M00096, complete in this genome)]
1. D-Glyceraldehyde 3-phosphate + Pyruvate <=> 1-Deoxy-D-xylulose 5-phosphate. Pyruvate + D-Glyceraldehyde 3-phosphate <=> 1-Deoxy-D-xylulose 5-phosphate + CO2 (R05636, EC 2.2.1.7). Catalysed by 1-deoxy-D-xylulose-5-phosphate synthase: 105628480, 105631848, DXPS3 (105637677), 105641710.
2. 1-Deoxy-D-xylulose 5-phosphate <=> 2-C-Methyl-D-erythritol 4-phosphate. 2-C-Methyl-D-erythritol 4-phosphate + NADP+ <=> 1-Deoxy-D-xylulose 5-phosphate + NADPH + H+ (R05688, EC 1.1.1.267). Catalysed by 1-deoxy-D-xylulose-5-phosphate reductoisomerase: DXR (105640384).
3. 2-C-Methyl-D-erythritol 4-phosphate <=> 4-(Cytidine 5'-diphospho)-2-C-methyl-D-erythritol. 2-C-Methyl-D-erythritol 4-phosphate + CTP <=> 4-(Cytidine 5'-diphospho)-2-C-methyl-D-erythritol + Diphosphate (R05633, EC 2.7.7.60). Catalysed by 2-C-methyl-D-erythritol 4-phosphate cytidylyltransferase: ISPD (105639394).
4. 4-(Cytidine 5'-diphospho)-2-C-methyl-D-erythritol <=> 2-Phospho-4-(cytidine 5'-diphospho)-2-C-methyl-D-erythritol. 4-(Cytidine 5'-diphospho)-2-C-methyl-D-erythritol + ATP <=> 2-Phospho-4-(cytidine 5'-diphospho)-2-C-methyl-D-erythritol + ADP (R05634, EC 2.7.1.148). Catalysed by 4-diphosphocytidyl-2-C-methyl-D-erythritol kinase: CDPMEK (105637184).
5. 2-Phospho-4-(cytidine 5'-diphospho)-2-C-methyl-D-erythritol <=> 2-C-Methyl-D-erythritol 2,4-cyclodiphosphate. 2-Phospho-4-(cytidine 5'-diphospho)-2-C-methyl-D-erythritol <=> 2-C-Methyl-D-erythritol 2,4-cyclodiphosphate + CMP (R05637, EC 4.6.1.12). Catalysed by 2-C-methyl-D-erythritol 2,4-cyclodiphosphate synthase: ISPF (105645751).
6. 2-C-Methyl-D-erythritol 2,4-cyclodiphosphate <=> 1-Hydroxy-2-methyl-2-butenyl 4-diphosphate. 2-C-Methyl-D-erythritol 2,4-cyclodiphosphate + 2 Reduced ferredoxin <=> 1-Hydroxy-2-methyl-2-butenyl 4-diphosphate + H2O + 2 Oxidized ferredoxin (R08689, EC 1.17.7.1). Catalysed by (E)-4-hydroxy-3-methylbut-2-enyl-diphosphate synthase: HDS (105628100). Alternatively: 1-Hydroxy-2-methyl-2-butenyl 4-diphosphate + H2O + Oxidized flavodoxin <=> 2-C-Methyl-D-erythritol 2,4-cyclodiphosphate + Reduced flavodoxin (R10859, EC 1.17.7.3). Catalysed by (E)-4-hydroxy-3-methylbut-2-enyl-diphosphate synthase: HDS.
7. 1-Hydroxy-2-methyl-2-butenyl 4-diphosphate <=> Isopentenyl diphosphate. 1-Hydroxy-2-methyl-2-butenyl 4-diphosphate + 2 Reduced ferredoxin + 2 H+ <=> Isopentenyl diphosphate + 2 Oxidized ferredoxin + H2O (R05884, EC 1.17.7.4). Catalysed by 4-hydroxy-3-methylbut-2-en-1-yl diphosphate reductase: HDR (105631877).
8. Isopentenyl diphosphate <=> Dimethylallyl diphosphate (R01123, EC 5.3.3.2). Catalysed by isopentenyl-diphosphate Delta-isomerase: 105644876.

[Lysine biosynthesis, DAP aminotransferase pathway, aspartate => lysine (module M00527, complete in this genome)]
1. L-Aspartate <=> 4-Phospho-L-aspartate. Reaction R00480 (CARAB-AK-LYS, 105637935, 105646399), as in step 1 of module M00017.
2. 4-Phospho-L-aspartate <=> L-Aspartate 4-semialdehyde. Reaction R02291 (105634132), as in step 2 of module M00017.
3. L-Aspartate 4-semialdehyde <=> (2S,4S)-4-Hydroxy-2,3,4,5-tetrahydrodipicolinate. L-Aspartate 4-semialdehyde + Pyruvate <=> (2S,4S)-4-Hydroxy-2,3,4,5-tetrahydrodipicolinate + H2O (R10147, EC 4.3.3.7). Catalysed by 4-hydroxy-tetrahydrodipicolinate synthase: 105628559, 105628560.
4. (2S,4S)-4-Hydroxy-2,3,4,5-tetrahydrodipicolinate <=> 2,3,4,5-Tetrahydrodipicolinate. 2,3,4,5-Tetrahydrodipicolinate + NAD+ + H2O <=> (2S,4S)-4-Hydroxy-2,3,4,5-tetrahydrodipicolinate + NADH + H+ (R04198, EC 1.17.1.8). Catalysed by 4-hydroxy-tetrahydrodipicolinate reductase: 105645107. Alternatively: 2,3,4,5-Tetrahydrodipicolinate + NADP+ + H2O <=> (2S,4S)-4-Hydroxy-2,3,4,5-tetrahydrodipicolinate + NADPH + H+ (R04199, EC 1.17.1.8). Catalysed by 4-hydroxy-tetrahydrodipicolinate reductase: 105645107.
5. 2,3,4,5-Tetrahydrodipicolinate <=> LL-2,6-Diaminoheptanedioate. LL-2,6-Diaminoheptanedioate + 2-Oxoglutarate <=> 2,3,4,5-Tetrahydrodipicolinate + L-Glutamate + H2O (R07613, EC 2.6.1.83). Catalysed by LL-diaminopimelate aminotransferase: AGD2 (105635985), ALD1 (105639025).
6. LL-2,6-Diaminoheptanedioate <=> meso-2,6-Diaminoheptanedioate (R02735, EC 5.1.1.7). Catalysed by diaminopimelate epimerase: 105636253.
7. meso-2,6-Diaminoheptanedioate <=> L-Lysine. meso-2,6-Diaminoheptanedioate <=> L-Lysine + CO2 (R00451, EC 4.1.1.20). Catalysed by diaminopimelate decarboxylase: 105630136.

[Deoxyribonucleotide biosynthesis, ADP/GDP/CDP/UDP => dATP/dGTP/dCTP/dUTP (module M00053, complete in this genome)]
1. ADP <=> dADP. dADP + Thioredoxin disulfide + H2O <=> Thioredoxin + ADP (R02017, EC 1.17.4.1). Catalysed by ribonucleoside-diphosphate reductase subunit M1: 105635495, 105636584; ribonucleoside-diphosphate reductase subunit M2: RNR2A (105631901), TSO2 (105632538).
2. dADP <=> dATP. ATP + dADP <=> ADP + dATP (R01137, EC 2.7.4.6). Catalysed by nucleoside-diphosphate kinase: NDPK2 (105640241), NDKB (105643233), 105648663.
3. New starting compound: GDP <=> dGDP. dGDP + Thioredoxin disulfide + H2O <=> GDP + Thioredoxin (R02019, EC 1.17.4.1). Catalysed by ribonucleoside-diphosphate reductase subunit M1: 105635495, 105636584; ribonucleoside-diphosphate reductase subunit M2: RNR2A, TSO2.
4. dGDP <=> dGTP. ATP + dGDP <=> ADP + dGTP (R01857, EC 2.7.4.6). Catalysed by nucleoside-diphosphate kinase: NDPK2, NDKB, 105648663.
5. New starting compound: CDP <=> dCDP. dCDP + Thioredoxin disulfide + H2O <=> Thioredoxin + CDP (R02024, EC 1.17.4.1). Catalysed by ribonucleoside-diphosphate reductase subunit M1: 105635495, 105636584; ribonucleoside-diphosphate reductase subunit M2: RNR2A, TSO2.
6. dCDP <=> dCTP. ATP + dCDP <=> ADP + dCTP (R02326, EC 2.7.4.6). Catalysed by nucleoside-diphosphate kinase: NDPK2, NDKB, 105648663.
7. New starting compound: UDP <=> dUDP. dUDP + Thioredoxin disulfide + H2O <=> Thioredoxin + UDP (R02018, EC 1.17.4.1). Catalysed by ribonucleoside-diphosphate reductase subunit M1: 105635495, 105636584; ribonucleoside-diphosphate reductase subunit M2: RNR2A, TSO2.
8. dUDP <=> dUTP. ATP + dUDP <=> ADP + dUTP (R02331, EC 2.7.4.6). Catalysed by nucleoside-diphosphate kinase: NDPK2, NDKB, 105648663.

[Citrate cycle, first carbon oxidation, oxaloacetate => 2-oxoglutarate (module M00010, complete in this genome)]
1. Oxaloacetate + Acetyl-CoA <=> Citrate. Citrate + CoA <=> Acetyl-CoA + H2O + Oxaloacetate (R00351, EC 2.3.3.1). Catalysed by citrate synthase: CSY3 (105644297), ATCS (105650329).
2. Citrate <=> Isocitrate. Citrate <=> cis-Aconitate + H2O (R01325, EC 4.2.1.3). Catalysed by aconitate hydratase: 105632965, ACO1 (105647082), 105648160. Then: Isocitrate <=> cis-Aconitate + H2O (R01900, EC 4.2.1.3). Catalysed by aconitate hydratase: 105632965, ACO1, 105648160. Alternatively: Citrate <=> Isocitrate (R01324, EC 4.2.1.3). Catalysed by aconitate hydratase: 105632965, ACO1, 105648160.
3. Isocitrate <=> 2-Oxoglutarate. Isocitrate + NADP+ <=> Oxalosuccinate + NADPH + H+ (R01899, EC 1.1.1.42). Catalysed by isocitrate dehydrogenase: 105632404, CICDH (105636154), 105641272. Then: Oxalosuccinate <=> 2-Oxoglutarate + CO2 (R00268, EC 1.1.1.42). Catalysed by isocitrate dehydrogenase: 105632404, CICDH, 105641272. Alternatively: Isocitrate + NADP+ <=> 2-Oxoglutarate + CO2 + NADPH + H+ (R00267, EC 1.1.1.42). Catalysed by isocitrate dehydrogenase: 105632404, CICDH, 105641272. Alternatively: Isocitrate + NAD+ <=> 2-Oxoglutarate + CO2 + NADH + H+ (R00709, EC 1.1.1.41). Catalysed by isocitrate dehydrogenase (NAD+): 105628547, 105639114.

[Gibberellin A12 biosynthesis, plants, GAPP => GA12 (module M00927, complete in this genome)]
1. Geranylgeranyl diphosphate <=> ent-Copalyl diphosphate (R02068, EC 5.5.1.13). Catalysed by ent-copalyl diphosphate synthase: GA1 (105649988).
2. ent-Copalyl diphosphate <=> ent-Kaurene. ent-Copalyl diphosphate <=> ent-Kaurene + Diphosphate (R05092, EC 4.2.3.19). Catalysed by ent-kaurene synthase: GA2 (105631138), 105649262.
3. ent-Kaurene <=> Kaur-16-en-18-ol. ent-Kaurene + [Reduced NADPH---hemoprotein reductase] + Oxygen <=> Kaur-16-en-18-ol + [Oxidized NADPH---hemoprotein reductase] + H2O (R06291, EC 1.14.14.86). Catalysed by ent-kaurene oxidase: GA3 (105633700).
4. Kaur-16-en-18-ol <=> Kaur-16-en-18-al. Kaur-16-en-18-ol + [Reduced NADPH---hemoprotein reductase] + Oxygen <=> Kaur-16-en-18-al + [Oxidized NADPH---hemoprotein reductase] + 2 H2O (R06292, EC 1.14.14.86). Catalysed by ent-kaurene oxidase: GA3.
5. Kaur-16-en-18-al <=> Kaur-16-en-18-oic acid. Kaur-16-en-18-al + [Reduced NADPH---hemoprotein reductase] + Oxygen <=> Kaur-16-en-18-oic acid + [Oxidized NADPH---hemoprotein reductase] + H2O (R06293, EC 1.14.14.86). Catalysed by ent-kaurene oxidase: GA3.
6. Kaur-16-en-18-oic acid <=> ent-7alpha-Hydroxykaur-16-en-19-oic acid. Kaur-16-en-18-oic acid + [Reduced NADPH---hemoprotein reductase] + Oxygen <=> ent-7alpha-Hydroxykaur-16-en-19-oic acid + [Oxidized NADPH---hemoprotein reductase] + H2O (R06294, EC 1.14.14.107). Catalysed by ent-kaurenoic acid monooxygenase: 105644295.
7. ent-7alpha-Hydroxykaur-16-en-19-oic acid <=> Gibberellin A12 aldehyde. ent-7alpha-Hydroxykaur-16-en-19-oic acid + [Reduced NADPH---hemoprotein reductase] + Oxygen <=> Gibberellin A12 aldehyde + [Oxidized NADPH---hemoprotein reductase] + 2 H2O (R06295, EC 1.14.14.107). Catalysed by ent-kaurenoic acid monooxygenase: 105644295.
8. Gibberellin A12 aldehyde <=> Gibberellin A12. Gibberellin A12 aldehyde + [Reduced NADPH---hemoprotein reductase] + Oxygen <=> Gibberellin A12 + [Oxidized NADPH---hemoprotein reductase] + H2O (R06297, EC 1.14.14.107). Catalysed by ent-kaurenoic acid monooxygenase: 105644295.

[Gibberellin A4/A1 biosynthesis, plants, GA12/GA53 => GA4/GA1 (module M00928, complete in this genome)]
1. Gibberellin A12 <=> Gibberellin A15 open lactone. Gibberellin A12 + 2-Oxoglutarate + Oxygen <=> Gibberellin A15 open lactone + Succinate + CO2 (R06322, EC 1.14.11.12). Catalysed by gibberellin-44 dioxygenase: 105632767, 105639051, 105643359, GA20OX2 (105648539).
2. Gibberellin A15 open lactone <=> Gibberellin A24. Gibberellin A15 open lactone + 2-Oxoglutarate + Oxygen <=> Gibberellin A24 + Succinate + CO2 + H2O (R06323, EC 1.14.11.12). Catalysed by gibberellin-44 dioxygenase: 105632767, 105639051, 105643359, GA20OX2.
3. Gibberellin A24 <=> Gibberellin A9. Gibberellin A24 <=> Gibberellin A9 + CO2 (R06326, EC 1.14.11.12). Catalysed by gibberellin-44 dioxygenase: 105632767, 105639051, 105643359, GA20OX2.
4. Gibberellin A9 <=> Gibberellin A4. Gibberellin A9 + 2-Oxoglutarate + Oxygen <=> Gibberellin A4 + Succinate + CO2 (R06336, EC 1.14.11.15). Catalysed by gibberellin 3beta-dioxygenase: 105634935, 105639252, 105639291.
5. New starting compound: Gibberellin A53 <=> Gibberellin A44 diacid. Gibberellin A53 + 2-Oxoglutarate + Oxygen <=> Gibberellin A44 diacid + Succinate + CO2 (R05097, EC 1.14.11.12). Catalysed by gibberellin-44 dioxygenase: 105632767, 105639051, 105643359, GA20OX2.
6. Gibberellin A44 diacid <=> Gibberellin A19. Gibberellin A44 diacid + 2-Oxoglutarate + Oxygen <=> Gibberellin A19 + Succinate + CO2 + H2O (R03806, EC 1.14.11.12). Catalysed by gibberellin-44 dioxygenase: 105632767, 105639051, 105643359, GA20OX2.
7. Gibberellin A19 <=> Gibberellin A20. Gibberellin A19 + 2 2-Oxoglutarate + 2 Oxygen <=> Gibberellin A20 + 3 CO2 + 2 Succinate + H2O (R03807, EC 1.14.11.12). Catalysed by gibberellin-44 dioxygenase: 105632767, 105639051, 105643359, GA20OX2.
8. Gibberellin A20 <=> Gibberellin A1. Gibberellin A20 + 2-Oxoglutarate + Oxygen <=> Gibberellin A1 + Succinate + CO2 (R03009, EC 1.14.11.15). Catalysed by gibberellin 3beta-dioxygenase: 105634935, 105639252, 105639291.

[Shikimate pathway, phosphoenolpyruvate + erythrose-4P => chorismate (module M00022, complete in this genome)]
1. Phosphoenolpyruvate + D-Erythrose 4-phosphate <=> 2-Dehydro-3-deoxy-D-arabino-heptonate 7-phosphate. Phosphoenolpyruvate + D-Erythrose 4-phosphate + H2O <=> 2-Dehydro-3-deoxy-D-arabino-heptonate 7-phosphate + Orthophosphate (R01826, EC 2.5.1.54). Catalysed by 3-deoxy-7-phosphoheptulonate synthase: 105630637, 105632361, DHS1 (105641634).
2. 2-Dehydro-3-deoxy-D-arabino-heptonate 7-phosphate <=> 3-Dehydroquinate. 2-Dehydro-3-deoxy-D-arabino-heptonate 7-phosphate <=> 3-Dehydroquinate + Orthophosphate (R03083, EC 4.2.3.4). Catalysed by 3-dehydroquinate synthase: 105647120.
3. 3-Dehydroquinate <=> 3-Dehydroshikimate. 3-Dehydroquinate <=> 3-Dehydroshikimate + H2O (R03084, EC 4.2.1.10). Catalysed by 3-dehydroquinate dehydratase / shikimate dehydrogenase: 105631839, 105647609, 105647610, 105647613.
4. 3-Dehydroshikimate <=> Shikimate. Shikimate + NADP+ <=> 3-Dehydroshikimate + NADPH + H+ (R02413, EC 1.1.1.25). Catalysed by 3-dehydroquinate dehydratase / shikimate dehydrogenase: 105631839, 105647609, 105647610, 105647613.
5. Shikimate <=> Shikimate 3-phosphate. ATP + Shikimate <=> ADP + Shikimate 3-phosphate (R02412, EC 2.7.1.71). Catalysed by shikimate kinase: SK1 (105636543), 105648186.
6. Shikimate 3-phosphate <=> 5-O-(1-Carboxyvinyl)-3-phosphoshikimate. Phosphoenolpyruvate + Shikimate 3-phosphate <=> Orthophosphate + 5-O-(1-Carboxyvinyl)-3-phosphoshikimate (R03460, EC 2.5.1.19). Catalysed by 3-phosphoshikimate 1-carboxyvinyltransferase: 105643136.
7. 5-O-(1-Carboxyvinyl)-3-phosphoshikimate <=> Chorismate. 5-O-(1-Carboxyvinyl)-3-phosphoshikimate <=> Chorismate + Orthophosphate (R01714, EC 4.2.3.5). Catalysed by chorismate synthase: 105645471.

[Castasterone biosynthesis, plants, campesterol => castasterone (module M00371, complete in this genome)]
1. Campesterol <=> 22alpha-Hydroxy-campesterol. Campesterol + Oxygen + [Reduced NADPH---hemoprotein reductase] <=> 22alpha-Hydroxy-campesterol + [Oxidized NADPH---hemoprotein reductase] + H2O (R07445, EC 1.14.14.178). Catalysed by steroid 22S-hydroxylase: CYP724A1 (105634541), 105643410.
2. 22alpha-Hydroxy-campesterol <=> (22S)-22-Hydroxycampest-4-en-3-one. 22alpha-Hydroxy-campesterol + [Reduced NADPH---hemoprotein reductase] + Oxygen <=> (22S)-22-Hydroxycampest-4-en-3-one + [Oxidized NADPH---hemoprotein reductase] + 2 H2O (R07446, EC 1.14.19.79). Catalysed by 3beta,22alpha-dihydroxysteroid 3-dehydrogenase: CPD (105646342).
3. (22S)-22-Hydroxycampest-4-en-3-one <=> 22alpha-Hydroxy-5alpha-campestan-3-one. (22S)-22-Hydroxycampest-4-en-3-one + NADPH + H+ <=> 22alpha-Hydroxy-5alpha-campestan-3-one + NADP+ (R07447, EC 1.3.1.22). Catalysed by steroid 5-alpha-reductase: DET2 (105646642).
4. 22alpha-Hydroxy-5alpha-campestan-3-one <=> 3-Dehydro-6-deoxoteasterone. 22alpha-Hydroxy-5alpha-campestan-3-one + [Reduced NADPH---hemoprotein reductase] + Oxygen <=> 3-Dehydro-6-deoxoteasterone + [Oxidized NADPH---hemoprotein reductase] + H2O (R07791, EC 1.14.14.147). Catalysed by 3-epi-6-deoxocathasterone 23-monooxygenase: ROT3 (105639077); 3-epi-6-deoxocathasterone 23-monooxygenase: 105631477.
5. 3-Dehydro-6-deoxoteasterone <=> 6-Deoxotyphasterol. Reaction R07473. No gene is listed for this step.
6. 6-Deoxotyphasterol <=> 6-Deoxocastasterone. 6-Deoxotyphasterol + NADPH + H+ + Oxygen <=> 6-Deoxocastasterone + NADP+ + H2O (R07474, EC 1.14.-.-). Catalysed by typhasterol/6-deoxotyphasterol 2alpha-hydroxylase: 105631384.
7. 6-Deoxocastasterone <=> 6alpha-Hydroxycastasterone. 6-Deoxocastasterone + Oxygen + [Reduced NADPH---hemoprotein reductase] <=> 6alpha-Hydroxycastasterone + H2O + [Oxidized NADPH---hemoprotein reductase] (R07450, EC 1.14.14.179). Catalysed by brassinosteroid 6-oxygenase: 105630569, 105646746.
8. 6alpha-Hydroxycastasterone <=> Castasterone. 6alpha-Hydroxycastasterone + Oxygen + [Reduced NADPH---hemoprotein reductase] <=> Castasterone + 2 H2O + [Oxidized NADPH---hemoprotein reductase] (R07451, EC 1.14.14.179). Catalysed by brassinosteroid 6-oxygenase: 105630569, 105646746.

[C5 isoprenoid biosynthesis, mevalonate pathway (module M00095, complete in this genome)]
1. Acetyl-CoA <=> Acetoacetyl-CoA. Reaction R00238 (AACT1, 105644420, 105650375), as in step 28 of module M00087.
2. Acetoacetyl-CoA + Acetyl-CoA <=> (S)-3-Hydroxy-3-methylglutaryl-CoA. (S)-3-Hydroxy-3-methylglutaryl-CoA + CoA <=> Acetyl-CoA + H2O + Acetoacetyl-CoA (R01978, EC 2.3.3.10). Catalysed by hydroxymethylglutaryl-CoA synthase: HMGS (105645894).
3. (S)-3-Hydroxy-3-methylglutaryl-CoA <=> (R)-Mevalonate. (R)-Mevalonate + CoA + 2 NADP+ <=> (S)-3-Hydroxy-3-methylglutaryl-CoA + 2 NADPH + 2 H+ (R02082, EC 1.1.1.34). Catalysed by hydroxymethylglutaryl-CoA reductase (NADPH): HMG1 (105635170), 105636809, 105646344.
4. (R)-Mevalonate <=> (R)-5-Phosphomevalonate. ATP + (R)-Mevalonate <=> ADP + (R)-5-Phosphomevalonate (R02245, EC 2.7.1.36). Catalysed by mevalonate kinase: MK (105647559).
5. (R)-5-Phosphomevalonate <=> (R)-5-Diphosphomevalonate. ATP + (R)-5-Phosphomevalonate <=> ADP + (R)-5-Diphosphomevalonate (R03245, EC 2.7.4.2). Catalysed by phosphomevalonate kinase: 105649821.
6. (R)-5-Diphosphomevalonate <=> Isopentenyl diphosphate. ATP + (R)-5-Diphosphomevalonate <=> ADP + Orthophosphate + Isopentenyl diphosphate + CO2 (R01121, EC 4.1.1.33). Catalysed by diphosphomevalonate decarboxylase: 105636111.
7. Isopentenyl diphosphate <=> Dimethylallyl diphosphate. Reaction R01123 (105644876), as in step 8 of module M00096.

[Ornithine biosynthesis, glutamate => ornithine (module M00028, complete in this genome)]
1. L-Glutamate <=> N-Acetyl-L-glutamate. Acetyl-CoA + L-Glutamate <=> CoA + N-Acetyl-L-glutamate (R00259, EC 2.3.1.1). Catalysed by glutamate N-acetyltransferase / amino-acid N-acetyltransferase: 105636263; amino-acid N-acetyltransferase: 105639860.
2. N-Acetyl-L-glutamate <=> N-Acetyl-L-glutamate 5-phosphate. ATP + N-Acetyl-L-glutamate <=> ADP + N-Acetyl-L-glutamate 5-phosphate (R02649, EC 2.7.2.8). Catalysed by acetylglutamate kinase: NAGK (105629834).
3. N-Acetyl-L-glutamate 5-phosphate <=> N-Acetyl-L-glutamate 5-semialdehyde. N-Acetyl-L-glutamate 5-semialdehyde + Orthophosphate + NADP+ <=> N-Acetyl-L-glutamate 5-phosphate + NADPH + H+ (R03443, EC 1.2.1.38). Catalysed by N-acetyl-gamma-glutamyl-phosphate reductase: 105634240.
4. N-Acetyl-L-glutamate 5-semialdehyde <=> N-Acetylornithine. N-Acetylornithine + 2-Oxoglutarate <=> N-Acetyl-L-glutamate 5-semialdehyde + L-Glutamate (R02283, EC 2.6.1.11). Catalysed by acetylornithine aminotransferase: 105634781, 105646188.
5. N-Acetylornithine <=> L-Ornithine. N-Acetylornithine + H2O <=> Acetate + L-Ornithine (R00669, EC 3.5.1.14, 3.5.1.16). Catalysed by acetylornithine deacetylase: 105637402; aminoacylase: 105638915. Alternatively: N-Acetylornithine + L-Glutamate <=> L-Ornithine + N-Acetyl-L-glutamate (R02282, EC 2.3.1.35). Catalysed by glutamate N-acetyltransferase / amino-acid N-acetyltransferase: 105636263.

[Pyrimidine degradation, uracil => beta-alanine, thymine => 3-aminoisobutanoate (module M00046, complete in this genome)]
1. Uracil <=> 5,6-Dihydrouracil. 5,6-Dihydrouracil + NADP+ <=> Uracil + NADPH + H+ (R00978, EC 1.3.1.2). Catalysed by dihydropyrimidine dehydrogenase (NADP+): 105646380.
2. 5,6-Dihydrouracil <=> 3-Ureidopropionate. 5,6-Dihydrouracil + H2O <=> 3-Ureidopropionate (R02269, EC 3.5.2.2). Catalysed by dihydropyrimidinase: PYD2 (105628949).
3. 3-Ureidopropionate <=> beta-Alanine. 3-Ureidopropionate + H2O <=> beta-Alanine + CO2 + Ammonia (R00905, EC 3.5.1.6). Catalysed by beta-ureidopropionase: BETA-UP (105641437).
4. New starting compound: Thymine <=> (R)-5,6-Dihydrothymine. (R)-5,6-Dihydrothymine + NADP+ <=> Thymine + NADPH + H+ (R01415, EC 1.3.1.2). Catalysed by dihydropyrimidine dehydrogenase (NADP+): 105646380.
5. (R)-5,6-Dihydrothymine <=> (R)-3-Ureidoisobutyrate. (R)-5,6-Dihydrothymine + H2O <=> (R)-3-Ureidoisobutyrate (R03055, EC 3.5.2.2). Catalysed by dihydropyrimidinase: PYD2.
6. (R)-3-Ureidoisobutyrate <=> (R)-3-Amino-2-methylpropanoate. (R)-3-Ureidoisobutyrate + H2O <=> (R)-3-Amino-2-methylpropanoate + CO2 + Ammonia (R04666, EC 3.5.1.6). Catalysed by beta-ureidopropionase: BETA-UP.

[Glyoxylate cycle (module M00012, complete in this genome)]
1. Acetyl-CoA + Oxaloacetate <=> Citrate. Reaction R00351 (CSY3, ATCS), as in step 1 of module M00010.
2. Citrate <=> cis-Aconitate. Reaction R01325 (105632965, ACO1, 105648160), as in step 2 of module M00010.
3. cis-Aconitate <=> Isocitrate. Reaction R01900 (105632965, ACO1, 105648160), as in step 2 of module M00010.
4. Isocitrate <=> Glyoxylate. Isocitrate <=> Succinate + Glyoxylate (R00479, EC 4.1.3.1). Catalysed by isocitrate/methylisocitrate lyase: ICL (105645378).
5. Acetyl-CoA + Glyoxylate <=> (S)-Malate. (S)-Malate + CoA <=> Acetyl-CoA + H2O + Glyoxylate (R00472, EC 2.3.3.9). Catalysed by malate synthase: MLS (105640231).
6. (S)-Malate <=> Oxaloacetate. (S)-Malate + NAD+ <=> Oxaloacetate + NADH + H+ (R00342, EC 1.1.1.37). Catalysed by malate dehydrogenase: 105632136, 105643184; malate dehydrogenase: PMDH2 (105635993), 105639192, PMDH1 (105639910), MDH (105640544).

[C4-dicarboxylic acid cycle, NAD - malic enzyme type (module M00171, complete in this genome)]
1. Phosphoenolpyruvate <=> Oxaloacetate. Orthophosphate + Oxaloacetate <=> H2O + Phosphoenolpyruvate + CO2 (R00345, EC 4.1.1.31). Catalysed by phosphoenolpyruvate carboxylase: 105635703, 105639215, PPC4 (105641960).
2. Oxaloacetate <=> L-Aspartate. L-Aspartate + 2-Oxoglutarate <=> Oxaloacetate + L-Glutamate (R00355, EC 2.6.1.1). Catalysed by aspartate aminotransferase, chloroplastic: ASP5 (105637582); aspartate aminotransferase, cytoplasmic: 105637736; aspartate aminotransferase, mitochondrial: ASP1 (105646860), 105648054.
3. L-Aspartate <=> Oxaloacetate. Reaction R00355 (ASP5, 105637736, ASP1, 105648054), as in step 2 of module M00171.
4. Oxaloacetate <=> (S)-Malate. Reaction R00342 (105632136, 105643184, PMDH2, 105639192, PMDH1, MDH), as in step 6 of module M00012.
5. (S)-Malate <=> Pyruvate. (S)-Malate + NAD+ <=> Pyruvate + CO2 + NADH + H+ (R00214, EC 1.1.1.39). Catalysed by malate dehydrogenase (decarboxylating): NAD-ME2 (105643023), NAD-ME1 (105643271).
6. Pyruvate <=> L-Alanine. L-Alanine + 2-Oxoglutarate <=> Pyruvate + L-Glutamate (R00258, EC 2.6.1.2). Catalysed by glutamate--glyoxylate aminotransferase: AOAT2.
7. L-Alanine <=> Pyruvate. Reaction R00258 (AOAT2), as in step 6 of module M00171.
8. Pyruvate <=> Phosphoenolpyruvate. ATP + Pyruvate + Orthophosphate <=> AMP + Phosphoenolpyruvate + Diphosphate (R00206, EC 2.7.9.1). Catalysed by pyruvate, orthophosphate dikinase: PPDK (105631868).

[Pyrimidine deoxyribonucleotide biosynthesis, UDP => dTTP (module M00938, complete in this genome)]
1. UDP <=> dUDP. Reaction R02018 (105635495, 105636584, RNR2A, TSO2), as in step 7 of module M00053.
2. dUDP <=> dUTP. Reaction R02331 (NDPK2, NDKB, 105648663), as in step 8 of module M00053.
3. dUTP <=> dUMP. dUTP + H2O <=> dUMP + Diphosphate (R02100, EC 3.6.1.23). Catalysed by dUTP diphosphatase: DUT1 (105633776).
4. dUMP <=> dTMP. dUMP + 5,10-Methylenetetrahydrofolate <=> Dihydrofolate + dTMP (R02101, EC 2.1.1.45). Catalysed by dihydrofolate reductase / thymidylate synthase: 105630137.
5. dTMP <=> dTDP. ATP + dTMP <=> ADP + dTDP (R02094, EC 2.7.4.9). Catalysed by dTMP kinase: ZEU1 (105633090).
6. dTDP <=> dTTP. ATP + dTDP <=> ADP + dTTP (R02093, EC 2.7.4.6). Catalysed by nucleoside-diphosphate kinase: NDPK2, NDKB, 105648663.

[Thiamine biosynthesis, plants, AIR (+ NAD+) => TMP/thiamine/TPP (module M00897, complete in this genome)]
1. Glycine + NAD+ <=> ADP-5-ethyl-4-methylthiazole-2-carboxylate. NAD+ + Glycine + [Protein]-L-cysteine <=> ADP-5-ethyl-4-methylthiazole-2-carboxylate + Nicotinamide + [Protein]-dehydroalanine + 3 H2O (R10685, EC 2.4.2.60). Catalysed by cysteine-dependent adenosine diphosphate thiazole synthase: THI1 (105632894).
2. ADP-5-ethyl-4-methylthiazole-2-carboxylate <=> 2-(2-Carboxy-4-methylthiazol-5-yl)ethyl phosphate. Reaction R10711. No gene is listed for this step.
3. New starting compound: Aminoimidazole ribotide <=> 4-Amino-2-methyl-5-(phosphooxymethyl)pyrimidine. Aminoimidazole ribotide + S-Adenosyl-L-methionine <=> 4-Amino-2-methyl-5-(phosphooxymethyl)pyrimidine + 5'-Deoxyadenosine + L-Methionine + Formate + CO (R03472, EC 4.1.99.17). Catalysed by phosphomethylpyrimidine synthase: THIC (105630703).
4. 4-Amino-2-methyl-5-(phosphooxymethyl)pyrimidine <=> 4-Amino-5-hydroxymethyl-2-methylpyrimidine diphosphate. ATP + 4-Amino-2-methyl-5-(phosphooxymethyl)pyrimidine <=> ADP + 4-Amino-5-hydroxymethyl-2-methylpyrimidine diphosphate (R04509, EC 2.7.4.7). Catalysed by hydroxymethylpyrimidine kinase / phosphomethylpyrimidine kinase / thiamine-phosphate diphosphorylase: TH1 (105633335).
5. 4-Amino-5-hydroxymethyl-2-methylpyrimidine diphosphate + 2-(2-Carboxy-4-methylthiazol-5-yl)ethyl phosphate <=> Thiamin monophosphate. 4-Amino-5-hydroxymethyl-2-methylpyrimidine diphosphate + 2-(2-Carboxy-4-methylthiazol-5-yl)ethyl phosphate <=> Thiamin monophosphate + Diphosphate + CO2 (R10712, EC 2.5.1.3). Catalysed by hydroxymethylpyrimidine kinase / phosphomethylpyrimidine kinase / thiamine-phosphate diphosphorylase: TH1.
6. Thiamin monophosphate <=> Thiamine. Thiamin monophosphate + H2O <=> Thiamine + Orthophosphate (R02135, EC 3.1.3.100). Catalysed by ribosome biogenesis GTPase / thiamine phosphate phosphatase: 105644797; thiamine phosphate phosphatase / amino-HMP aminohydrolase: 105644472, 105647767.
7. Thiamine <=> Thiamin diphosphate. ATP + Thiamine <=> AMP + Thiamin diphosphate (R00619, EC 2.7.6.2). Catalysed by thiamine pyrophosphokinase: TPK1 (105642503).

[Guanine ribonucleotide biosynthesis, IMP => GDP,GTP (module M00050, complete in this genome)]
1. IMP <=> Xanthosine 5'-phosphate. IMP + NAD+ + H2O <=> Xanthosine 5'-phosphate + NADH + H+ (R01130, EC 1.1.1.205). Catalysed by IMP dehydrogenase: 105631139.
